One subsystem of blankName (saracardoso/Metabolic_Models), a genome-scale metabolic model of Homo sapiens: 30 reactions and 6 genes.

reaction | equation | compartment | EC | gene rule | PMID
MAR02152 | acetyl-[ACP] + H+ + malonyl-[ACP] -> [ACP] + acetoacetyl-[ACP] + CO2 | cytosol | 2.3.1.85, 2.3.1.179 | OXSM or FASN | 11750882, 4452359, 6137188, 7567999, 7834997, 8962082
MAR02153 | acetoacetyl-[ACP] + H+ + NADPH -> (R)-3-hydroxybutanoyl-[ACP] + NADP+ | cytosol | 2.3.1.85, 2.3.1.86, 1.1.1.100 | FASN | 11750882, 4452359, 6137188, 7567999, 7834997, 8962082
MAR02154 | (R)-3-hydroxybutanoyl-[ACP] -> but-2-enoyl-[ACP] + H2O | cytosol | 2.3.1.85, 4.2.1.59 | FASN | 6137188, 8962082
MAR02155 | but-2-enoyl-[ACP] + H+ + NADPH -> butyryl-[ACP] + NADP+ | cytosol | 2.1.3.85, 1.3.1.39 | PECR or MECR or FASN | -
MAR02156 | butyryl-[ACP] + H+ + malonyl-[ACP] -> [ACP] + 3-oxohexanoyl-[ACP] + CO2 | cytosol | 2.3.1.85, 2.3.1.41, 2.3.1.179 | OXSM or FASN | 11750882, 4452359, 6137188, 7567999, 7834997, 8962082
MAR02157 | 3-oxohexanoyl-[ACP] + H+ + NADPH -> D-3-hydroxyhexanoyl-[ACP] + NADP+ | cytosol | 2.3.1.85, 2.3.1.86, 1.1.1.100 | FASN | 11750882, 4452359, 6137188, 7567999, 7834997, 8962082
MAR02158 | D-3-hydroxyhexanoyl-[ACP] -> (2E)-hexenoyl-[ACP] + H2O | cytosol | 2.3.1.85, 4.2.1.59 | FASN | 7567999
MAR02159 | (2E)-hexenoyl-[ACP] + H+ + NADPH -> hexanoyl-[ACP] + NADP+ | cytosol | 2.3.1.85, 1.3.1.39 | FASN | 7567999
MAR02160 | H+ + hexanoyl-[ACP] + malonyl-[ACP] -> [ACP] + 3-oxooctanoyl-[ACP] + CO2 | cytosol | 2.3.1.85, 2.3.1.41, 2.3.1.179 | OXSM or FASN | 11750882, 4452359, 6137188, 7567999, 7834997, 8962082
MAR02161 | 3-oxooctanoyl-[ACP] + H+ + NADPH -> (R)-3-hydroxyoctanoyl-[ACP] + NADP+ | cytosol | 2.3.1.85, 2.3.1.86, 1.1.1.100 | FASN | 11750882, 4452359, 6137188, 7567999, 7834997, 8962082
MAR02162 | (R)-3-hydroxyoctanoyl-[ACP] -> (2E)-octenoyl-[ACP] + H2O | cytosol | 2.3.1.85, 4.2.1.59 | FASN | 7567999
MAR02163 | (2E)-octenoyl-[ACP] + H+ + NADPH -> NADP+ + octanoyl-[ACP] | cytosol | 2.3.1.85, 1.3.1.39 | FASN | 7567999
MAR02164 | H+ + malonyl-[ACP] + octanoyl-[ACP] -> [ACP] + 3-oxodecanoyl-[ACP] + CO2 | cytosol | 2.3.1.85, 2.3.1.41, 2.3.1.179 | OXSM or FASN | 11750882, 4452359, 6137188, 7567999, 7834997, 8962082
MAR02165 | 3-oxodecanoyl-[ACP] + H+ + NADPH -> (R)-3-hydroxydecanoyl-[ACP] + NADP+ | cytosol | 2.3.1.85, 2.3.1.86, 1.1.1.100 | FASN | 11750882, 4452359, 6137188, 7567999, 7834997, 8962082
MAR02166 | (R)-3-hydroxydecanoyl-[ACP] -> (2E)-decenoyl-[ACP] + H2O | cytosol | 2.3.1.85, 4.2.1.59 | FASN | 7567999
MAR02167 | (2E)-decenoyl-[ACP] + H+ + NADPH -> decanoyl-[ACP] + NADP+ | cytosol | 2.3.1.85, 1.3.1.39 | FASN | 7567999
MAR02168 | decanoyl-[ACP] + H+ + malonyl-[ACP] -> [ACP] + 3-oxododecanoyl-[ACP] + CO2 | cytosol | 2.3.1.85, 2.3.1.41, 2.3.1.179 | OXSM or FASN | 11750882, 4452359, 6137188, 7567999, 7834997, 8962082
MAR02169 | 3-oxododecanoyl-[ACP] + H+ + NADPH -> D-3-hydroxydodecanoyl-[ACP] + NADP+ | cytosol | 2.3.1.85, 2.3.1.86, 1.1.1.100 | FASN | 11750882, 4452359, 6137188, 7567999, 7834997, 8962082
MAR02170 | D-3-hydroxydodecanoyl-[ACP] -> (2E)-dodecenoyl-[ACP] + H2O | cytosol | 2.3.1.85, 4.2.1.59 | FASN | 7567999
MAR02171 | (2E)-dodecenoyl-[ACP] + H+ + NADPH -> dodecanoyl-[ACP] + NADP+ | cytosol | 2.3.1.85, 1.3.1.39 | FASN | 7567999
MAR02173 | dodecanoyl-[ACP] + H+ + malonyl-[ACP] -> [ACP] + 3-oxotetradecanoyl-[ACP] + CO2 | cytosol | 2.3.1.85, 2.3.1.41, 2.3.1.179 | OXSM or FASN | 11750882, 4452359, 6137188, 7567999, 7834997, 8962082
MAR02174 | 3-oxotetradecanoyl-[ACP] + H+ + NADPH -> HMA + NADP+ | cytosol | 2.3.1.85, 2.3.1.86, 1.1.1.100 | FASN | 11750882, 4452359, 6137188, 7567999, 7834997, 8962082
MAR02175 | HMA -> (2E)-tetradecenoyl-[ACP] + H2O | cytosol | 2.3.1.85, 4.2.1.59 | FASN | 7567999
MAR02176 | (2E)-tetradecenoyl-[ACP] + H+ + NADPH -> NADP+ + tetradecanoyl-[ACP] | cytosol | 2.3.1.85, 1.3.1.39 | FASN | 7567999
MAR02178 | H+ + malonyl-[ACP] + tetradecanoyl-[ACP] -> [ACP] + 3-oxohexadecanoyl-[ACP] + CO2 | cytosol | 2.3.1.85, 2.3.1.41, 2.3.1.179 | OXSM or FASN | 11750882, 4452359, 6137188, 7567999, 7834997, 8962082
MAR02179 | 3-oxohexadecanoyl-[ACP] + H+ + NADPH -> (R)-3-hydroxypalmitoyl-[ACP] + NADP+ | cytosol | 2.3.1.85, 2.3.1.86, 1.1.1.100 | FASN | 11750882, 4452359, 6137188, 7567999, 7834997, 8962082
MAR02180 | (R)-3-hydroxypalmitoyl-[ACP] -> (2E)-hexadecenoyl-[ACP] + H2O | cytosol | 2.3.1.85, 4.2.1.59 | FASN | 7567999
MAR02181 | (2E)-hexadecenoyl-[ACP] + H+ + NADPH -> hexadecanoyl-[ACP] + NADP+ | cytosol | 2.3.1.85, 1.3.1.39 | FASN | 7567999
MAR04156 | acetyl-CoA + ATP + HCO3- -> ADP + H+ + malonyl-CoA + Pi | cytosol | 6.4.1.2 | ACACB or ACACA | 7732023, 16854592, 18455495, 10677481, 16721829, 17126822, 235695, 24055, 6116153, 6116159, 6116163, 6138355, 7732023, 9099716
MAR04295 | acetyl-CoA + ATP + HCO3- -> ADP + H+ + malonyl-CoA + Pi | mitochondria | 6.4.1.2 | ACACB | 10677481, 16721829, 17126822, 235695, 24055, 6116153, 6116159, 6116163, 6138355, 7732023, 9099716

Genes: OXSM, FASN, PECR, MECR, ACACB, ACACA

Subsystem: Fatty acid biosynthesis (even-chain)